Cardiolipin Biosynthesis CL(i-12:0/a-13:0/i-18:0/i-24:0)[rac] (SMP0542255)

Organism: Bos taurus
Category: Metabolite Pathway / Metabolic
Propagated by homology from SMP0357230

Reactions among these elements:
1. Dihydroxyacetone phosphate + NADH => Glycerol 3-phosphate + NAD; enzyme: Glycerol-3-phosphate dehydrogenase [NAD(+)], cytoplasmic (GPD1)
2. Isododecanoyl-CoA + Glycerol 3-phosphate => Coenzyme A + LysoPA(i-12:0/0:0); enzyme: Glycerol-3-phosphate acyltransferase
3. LysoPA(i-12:0/0:0) + Anteisotridecanoyl-CoA => PA(i-12:0/a-13:0) + Coenzyme A; enzyme: 1-Acyl-sn-glycerol-3-phosphate acyltransferase epsilon
4. Cytidine triphosphate + PA(i-12:0/a-13:0) => Pyrophosphate + CDP-DG(i-12:0/a-13:0); enzyme: Phosphatidate cytidylyltransferase 2
5. CDP-DG(i-12:0/a-13:0) + Glycerol 3-phosphate => PGP(i-12:0/a-13:0) + Cytidine monophosphate; enzyme: CDP-diacylglycerol--glycerol-3-phosphate 3-phosphatidyltransferase, mitochondrial

Proteins:
Glycerol-3-phosphate dehydrogenase [NAD(+)], cytoplasmic (GPD1, Q5EA88); Phosphatidate cytidylyltransferase 2 (CDS2, A0JNC1); CDP-diacylglycerol--glycerol-3-phosphate 3-phosphatidyltransferase, mitochondrial (PGS1, Q2KJ28)

Metabolites:
Anteisotridecanoyl-CoA; CDP-DG(i-12:0/a-13:0); CDP-DG(i-18:0/i-24:0); Cytidine monophosphate; Cytidine triphosphate; Dihydroxyacetone phosphate; Glycerol 3-phosphate; Isododecanoyl-CoA; LysoPA(i-12:0/0:0); NAD; NADH; PA(i-12:0/a-13:0); PG(16:0/16:0); PGP(i-12:0/a-13:0)

Description:
Cardiolipin (CL) is an important component of the inner mitochondrial membrane where it constitutes about 20% of the total lipid composition. It is essential for the optimal function of numerous enzymes that are involved in mitochondrial energy metabolism (Wikipedia). Cardiolipin biosynthesis occurs mainly in the mitochondria, but there also exists an alternative synthesis route for CDP-diacylglycerol that takes place in the endoplasmic reticulum. This second route may supplement this pathway. All membrane-localized enzymes are coloured dark green in the image. First, dihydroxyacetone phosphate (or glycerone phosphate) from glycolysis is used by the cytosolic enzyme glycerol-3-phosphate dehydrogenase [NAD(+)] to synthesize sn-glycerol 3-phosphate. Second, the mitochondrial outer membrane enzyme glycerol-3-phosphate acyltransferase esterifies an acyl-group to the sn-1 position of sn-glycerol 3-phosphate to form 1-acyl-sn-glycerol 3-phosphate (lysophosphatidic acid or LPA). Third, the enzyme 1-acyl-sn-glycerol-3-phosphate acyltransferase converts LPA into phosphatidic acid (PA or 1,2-diacyl-sn-glycerol 3-phosphate) by esterifying an acyl-group to the sn-2 position of the glycerol backbone. PA is then transferred to the inner mitochondrial membrane to continue cardiolipin synthesis. Fourth, magnesium-dependent phosphatidate cytidylyltransferase catalyzes the conversion of PA into CDP-diacylglycerol. Fifth, CDP-diacylglycerol--glycerol-3-phosphate 3-phosphatidyltransferase synthesizes phosphatidylglycerophosphate (PGP). Sixth, phosphatidylglycerophosphatase and protein-tyrosine phosphatase dephosphorylates PGP to form phosphatidylglycerol (PG). Last, cardiolipin synthase catalyzes the synthesis of cardiolipin by transferring a phosphatidyl group from a second CDP-diacylglycerol to PG. It requires a divalent metal cation cofactor.

References:
PMID 16305752, PMID 16276094, PMID 19393038